AGORA2 Streptococcus pneumoniae SPN072838: Hyaluronan metabolism
Organism: Streptococcus pneumoniae SPN072838
3 reactions.

reaction | equation | compartment | EC | gene rule | PMID
GLCAASE8e: beta-glucuronidase, hyaluronan degradation | Water + hyaluronan → D-glucuronate + hyaluronan degradation product 1 | extracellular space | 3.2.1.31 | - | -
NACHEX27e: beta-N-acetylhexosaminidase, hyaluronan degradation | Water + hyaluronan degradation product 1 → N-acetyl-D-glucosamine + hyaluronan biosynthesis, precursor 1 | extracellular space | 3.2.1.52 | - | -
GLCAASE9e: beta-glucuronidase, hyaluronan degradation | 2 Water + hyaluronan biosynthesis, precursor 1 → N-acetyl-D-glucosamine + D-glucuronate | extracellular space | 3.2.1.31 | - | -